Sulfur cycle - Devosia rhizoryzae
KEGG pathway drh01320
Organism: Devosia rhizoryzae (Prokaryotes > Bacteria > Alphaproteobacteria > Devosia)
Projected from a reference pathway through KEGG orthologs, so not all of it need apply to this organism.
Class: Pathway map

[Assimilatory sulfate reduction, sulfate => H2S (module M00176, partly present)]
1. Sulfate => Adenylyl sulfate. ATP + Sulfate <=> Diphosphate + Adenylyl sulfate (R00529, EC 2.7.7.4). Catalysed by bifunctional enzyme CysN/CysC: cysN (JI748_05265); sulfate adenylyltransferase subunit 2: cysD (JI748_05260).
2. Adenylyl sulfate => 3'-Phosphoadenylyl sulfate. ATP + Adenylyl sulfate <=> ADP + 3'-Phosphoadenylyl sulfate (R00509, EC 2.7.1.25). Catalysed by bifunctional enzyme CysN/CysC: cysN.
3. 3'-Phosphoadenylyl sulfate => Sulfite. Thioredoxin + 3'-Phosphoadenylyl sulfate <=> Thioredoxin disulfide + Sulfite + Adenosine 3',5'-bisphosphate (R02021, EC 1.8.4.8). Catalysed by phosphoadenosine phosphosulfate reductase: JI748_04390.
4. Sulfite => Hydrogen sulfide. Hydrogen sulfide + 3 NADP+ + 3 H2O <=> Sulfite + 3 NADPH + 3 H+ (R00858, EC 1.8.1.2). Catalysed by sulfite reductase (NADPH) hemoprotein beta-component: JI748_04385.

[Further reactions]
  Thiosulfate => Sulfate. Thiosulfate + 5 H2O + 8 Ferricytochrome c <=> 2 Sulfate + 8 Ferrocytochrome c + 10 H+ (R10151). Catalysed by L-cysteine S-thiosulfotransferase: soxA (JI748_16460); L-cysteine S-thiosulfotransferase: soxX (JI748_16475); sulfur-oxidizing protein SoxY: JI748_16470; sulfur-oxidizing protein SoxZ: soxZ (JI748_16465).
  Hydrogen sulfide => Sulfur. Hydrogen sulfide + 2 Ferricytochrome c <=> Sulfur + 2 Ferrocytochrome c + 2 H+ (R09499, EC 1.8.2.3). Catalysed by sulfide dehydrogenase [flavocytochrome c] flavoprotein chain: JI748_16480; cytochrome subunit of sulfide dehydrogenase: JI748_16485.
  Hydrogen sulfide => L-Cysteine. O-Acetyl-L-serine + Hydrogen sulfide <=> L-Cysteine + Acetate (R00897, EC 2.5.1.47). Catalysed by cysteine synthase: JI748_07590, JI748_11880.

[Modules complete in this genome]
  Cysteine biosynthesis, serine => cysteine (M00021)
  Sulfide oxidation, sulfide => sulfur (M00985)
